AGORA 1.03 Vibrio fluvialis 560: Nucleotide salvage pathway
Organism: Vibrio fluvialis 560
4 reactions and 5 genes.

1. Adenine Phosphoribosyltransferase, EC 2.4.2.7, 2.4.2.8
   Adenine + 5-Phospho-alpha-D-ribose 1-diphosphate => AMP + Diphosphate  (cytosol)
   Genes: g.244760.CDS.2799

2. Guanine Phosphoribosyltransferase, EC 2.4.2.22, 2.4.2.7, 2.4.2.8
   Guanine + 5-Phospho-alpha-D-ribose 1-diphosphate => GMP + Diphosphate  (cytosol)
   Genes: ((g.244760.CDS.3107 or g.244760.CDS.3469)) or ((g.244760.CDS.4083))

3. Hypoxanthine Phosphoribosyltransferase (Hypoxanthine), EC 2.4.2.8
   Hypoxanthine + 5-Phospho-alpha-D-ribose 1-diphosphate => IMP + Diphosphate  (cytosol)
   Genes: g.244760.CDS.3107 or g.244760.CDS.3469

4. uracil phosphoribosyltransferase, EC 2.4.2.9
   5-Phospho-alpha-D-ribose 1-diphosphate + uracil => Diphosphate + UMP  (cytosol)
   Genes: g.244760.CDS.1050

Genes: g.244760.CDS.2799, g.244760.CDS.3107, g.244760.CDS.3469, g.244760.CDS.4083, g.244760.CDS.1050